A KEGG organism pathway
Organism: Leptospirillum ferriphilum ML-04 (Prokaryotes > Bacteria > Nitrospirota > Leptospirillum) (part 3 of 5)
Derived from the reference map by orthology, which does not show that the pathway is active here.

## Reaction sequence 41 (genes listed for only part of it)
1. UDP-N-acetyl-alpha-D-glucosamine <=> UDP-3-O-(3-hydroxytetradecanoyl)-N-acetylglucosamine. (3R)-3-Hydroxytetradecanoyl-[acyl-carrier protein] + UDP-N-acetyl-alpha-D-glucosamine <=> Acyl-carrier protein + UDP-3-O-(3-hydroxytetradecanoyl)-N-acetylglucosamine (R04567, EC 2.3.1.129). Catalysed by UDP-N-acetylglucosamine acyltransferase: lpxA (LFML04_1220), LFML04_1291.
2. UDP-3-O-(3-hydroxytetradecanoyl)-N-acetylglucosamine <=> UDP-3-O-(3-hydroxytetradecanoyl)-D-glucosamine. UDP-3-O-(3-hydroxytetradecanoyl)-N-acetylglucosamine + H2O <=> UDP-3-O-(3-hydroxytetradecanoyl)-D-glucosamine + Acetate (R04587, EC 3.5.1.108). Catalysed by UDP-3-O-[3-hydroxymyristoyl] N-acetylglucosamine deacetylase: LFML04_2479.
3. UDP-3-O-(3-hydroxytetradecanoyl)-D-glucosamine <=> UDP-2,3-bis(3-hydroxytetradecanoyl)glucosamine. UDP-3-O-(3-hydroxytetradecanoyl)-D-glucosamine + (3R)-3-Hydroxytetradecanoyl-[acyl-carrier protein] <=> UDP-2,3-bis(3-hydroxytetradecanoyl)glucosamine + Acyl-carrier protein (R04550, EC 2.3.1.191). Catalysed by UDP-3-O-[3-hydroxymyristoyl] glucosamine N-acyltransferase: lpxD (LFML04_1218).
4. UDP-2,3-bis(3-hydroxytetradecanoyl)glucosamine <=> Lipid X. UDP-2,3-bis(3-hydroxytetradecanoyl)glucosamine + H2O <=> UMP + Lipid X (R04549, EC 3.6.1.54). Catalysed by UDP-2,3-diacylglucosamine hydrolase: LFML04_1221.
5. UDP-2,3-bis(3-hydroxytetradecanoyl)glucosamine + Lipid X <=> Lipid A disaccharide. UDP-2,3-bis(3-hydroxytetradecanoyl)glucosamine + Lipid X <=> UDP + Lipid A disaccharide (R04606, EC 2.4.1.182). Catalysed by lipid-A-disaccharide synthase: lpxB1 (LFML04_1223).
6. Lipid A disaccharide <=> 2,3,2'3'-Tetrakis(3-hydroxytetradecanoyl)-D-glucosaminyl-1,6-beta-D-glucosamine 1,4'-bisphosphate. ATP + Lipid A disaccharide <=> ADP + 2,3,2'3'-Tetrakis(3-hydroxytetradecanoyl)-D-glucosaminyl-1,6-beta-D-glucosamine 1,4'-bisphosphate (R04657, EC 2.7.1.130). Catalysed by tetraacyldisaccharide 4'-kinase: lpxK (LFML04_1229).
7. 2,3,2'3'-Tetrakis(3-hydroxytetradecanoyl)-D-glucosaminyl-1,6-beta-D-glucosamine 1,4'-bisphosphate <=> 3-Deoxy-D-manno-octulosonyl-lipid IV(A). 2,3,2'3'-Tetrakis(3-hydroxytetradecanoyl)-D-glucosaminyl-1,6-beta-D-glucosamine 1,4'-bisphosphate + CMP-3-deoxy-D-manno-octulosonate <=> 3-Deoxy-D-manno-octulosonyl-lipid IV(A) + CMP (R04658, EC 2.4.99.12). Catalysed by 3-deoxy-D-manno-octulosonic-acid transferase: LFML04_1227.
8. 3-Deoxy-D-manno-octulosonyl-lipid IV(A) <=> KDO2-lipid IVA. 3-Deoxy-D-manno-octulosonyl-lipid IV(A) + CMP-3-deoxy-D-manno-octulosonate <=> KDO2-lipid IVA + CMP (R05074, EC 2.4.99.13). Catalysed by 3-deoxy-D-manno-octulosonic-acid transferase: LFML04_1227.
9. KDO2-lipid IVA <=> Lauroyl-KDO2-lipid IV(A). Dodecanoyl-[acyl-carrier protein] + KDO2-lipid IVA <=> Lauroyl-KDO2-lipid IV(A) + Acyl-carrier protein (R05146, EC 2.3.1.241). Catalysed by Kdo2-lipid IVA lauroyltransferase/acyltransferase: LFML04_1230.
10. Lauroyl-KDO2-lipid IV(A) <=> KDO2-lipid A. Reaction R05075. No gene is listed for this step.

## Reaction sequence 42 (genes listed for only part of it)
1. Cob(II)yrinate a,c diamide <=> Adenosyl cobyrinate a,c diamide. 2 ATP + 2 Cob(II)yrinate a,c diamide + [Reduced NADPH---hemoprotein reductase] <=> 2 Triphosphate + 2 Adenosyl cobyrinate a,c diamide + [Oxidized NADPH---hemoprotein reductase] (R12184, EC 2.5.1.17). Catalysed by cob(I)alamin adenosyltransferase: btuR (LFML04_2506).
2. Adenosyl cobyrinate a,c diamide <=> Adenosyl cobyrinate hexaamide. Adenosyl cobyrinate a,c diamide + 4 L-Glutamine + 4 ATP + 4 H2O <=> Adenosyl cobyrinate hexaamide + 4 L-Glutamate + 4 Orthophosphate + 4 ADP (R05225, EC 6.3.5.10). Catalysed by adenosylcobyric acid synthase: LFML04_1488.
3. Adenosyl cobyrinate hexaamide <=> Adenosyl cobinamide. ATP + Adenosyl cobyrinate hexaamide + (R)-1-Aminopropan-2-ol <=> ADP + Orthophosphate + Adenosyl cobinamide (R07302, EC 6.3.1.10). Catalysed by adenosylcobinamide-phosphate synthase: LFML04_1487.
4. Adenosyl cobinamide <=> Adenosyl cobinamide phosphate. Adenosyl cobinamide + ATP <=> Adenosyl cobinamide phosphate + ADP (R05221, EC 2.7.1.156). Catalysed by adenosylcobinamide kinase / adenosylcobinamide-phosphate guanylyltransferase: LFML04_1197. Alternatively: Adenosyl cobinamide + GTP <=> Adenosyl cobinamide phosphate + GDP (R06558, EC 2.7.1.156). Catalysed by adenosylcobinamide kinase / adenosylcobinamide-phosphate guanylyltransferase: LFML04_1197.
Alternative to steps 3-4: Adenosyl cobyrinate hexaamide <=> Adenosyl cobinamide phosphate. Adenosyl cobyrinate hexaamide + D-1-Aminopropan-2-ol O-phosphate + ATP <=> Adenosyl cobinamide phosphate + ADP + Orthophosphate (R06529, EC 6.3.1.10). Catalysed by adenosylcobinamide-phosphate synthase: LFML04_1487.
5. Adenosyl cobinamide phosphate <=> Adenosine-GDP-cobinamide. Adenosyl cobinamide phosphate + GTP <=> Adenosine-GDP-cobinamide + Diphosphate (R05222, EC 2.7.7.62). Catalysed by adenosylcobinamide kinase / adenosylcobinamide-phosphate guanylyltransferase: LFML04_1197.
6. New starting compound: Dimethylbenzimidazole <=> N1-(5-Phospho-alpha-D-ribosyl)-5,6-dimethylbenzimidazole. Nicotinate D-ribonucleotide + Dimethylbenzimidazole <=> Nicotinate + N1-(5-Phospho-alpha-D-ribosyl)-5,6-dimethylbenzimidazole + H+ (R04148, EC 2.4.2.21). Catalysed by nicotinate-nucleotide--dimethylbenzimidazole phosphoribosyltransferase: LFML04_1198.
7. N1-(5-Phospho-alpha-D-ribosyl)-5,6-dimethylbenzimidazole <=> alpha-Ribazole. N1-(5-Phospho-alpha-D-ribosyl)-5,6-dimethylbenzimidazole + H2O <=> alpha-Ribazole + Orthophosphate (R04594, EC 3.1.3.73). Catalysed by alpha-ribazole phosphatase: phpB (LFML04_1207).
8. Adenosine-GDP-cobinamide + alpha-Ribazole <=> Cobamide coenzyme. Reaction R05223. No gene is listed for this step.

## Reaction sequence 43 (genes listed for only part of it)
1. GTP <=> 2,5-Diamino-6-(5-phospho-D-ribosylamino)pyrimidin-4(3H)-one. GTP + 4 H2O <=> Formate + 2,5-Diamino-6-(5-phospho-D-ribosylamino)pyrimidin-4(3H)-one + 2 Orthophosphate (R00425, EC 3.5.4.25). Catalysed by 3,4-dihydroxy 2-butanone 4-phosphate synthase / GTP cyclohydrolase II: LFML04_1301.
2. 2,5-Diamino-6-(5-phospho-D-ribosylamino)pyrimidin-4(3H)-one <=> 5-Amino-6-(5'-phosphoribosylamino)uracil. 2,5-Diamino-6-(5-phospho-D-ribosylamino)pyrimidin-4(3H)-one + H2O <=> 5-Amino-6-(5'-phosphoribosylamino)uracil + Ammonia (R03459, EC 3.5.4.26). Catalysed by diaminohydroxyphosphoribosylaminopyrimidine deaminase / 5-amino-6-(5-phosphoribosylamino)uracil reductase: LFML04_1503.
3. 5-Amino-6-(5'-phosphoribosylamino)uracil <=> 5-Amino-6-(5'-phospho-D-ribitylamino)uracil. 5-Amino-6-(5'-phospho-D-ribitylamino)uracil + NADP+ <=> 5-Amino-6-(5'-phosphoribosylamino)uracil + NADPH + H+ (R03458, EC 1.1.1.193). Catalysed by diaminohydroxyphosphoribosylaminopyrimidine deaminase / 5-amino-6-(5-phosphoribosylamino)uracil reductase: LFML04_1503.
4. 5-Amino-6-(5'-phospho-D-ribitylamino)uracil <=> 5-Amino-6-(1-D-ribitylamino)uracil. Reaction R07280. No gene is listed for this step.
5. New starting compound: D-Ribulose 5-phosphate <=> L-3,4-Dihydroxybutan-2-one 4-phosphate. D-Ribulose 5-phosphate <=> L-3,4-Dihydroxybutan-2-one 4-phosphate + Formate (R07281, EC 4.1.99.12). Catalysed by 3,4-dihydroxy 2-butanone 4-phosphate synthase / GTP cyclohydrolase II: LFML04_1301.
6. 5-Amino-6-(1-D-ribitylamino)uracil + L-3,4-Dihydroxybutan-2-one 4-phosphate <=> 6,7-Dimethyl-8-(D-ribityl)lumazine. 5-Amino-6-(1-D-ribitylamino)uracil + L-3,4-Dihydroxybutan-2-one 4-phosphate <=> 6,7-Dimethyl-8-(D-ribityl)lumazine + 2 H2O + Orthophosphate (R04457, EC 2.5.1.78). Catalysed by 6,7-dimethyl-8-ribityllumazine synthase: LFML04_1302.
7. 6,7-Dimethyl-8-(D-ribityl)lumazine <=> Riboflavin. 2 6,7-Dimethyl-8-(D-ribityl)lumazine <=> Riboflavin + 5-Amino-6-(1-D-ribitylamino)uracil (R00066, EC 2.5.1.9). Catalysed by riboflavin synthase: ribE (LFML04_1502).
8. Riboflavin <=> FMN. ATP + Riboflavin <=> ADP + FMN (R00549, EC 2.7.1.26). Catalysed by riboflavin kinase / FMN adenylyltransferase: LFML04_1987.
9. FMN <=> FAD. ATP + FMN <=> Diphosphate + FAD (R00161, EC 2.7.7.2). Catalysed by riboflavin kinase / FMN adenylyltransferase: LFML04_1987.

## Reaction sequence 44
1. ADP <=> dADP. dADP + Thioredoxin disulfide + H2O <=> Thioredoxin + ADP (R02017, EC 1.17.4.1). Catalysed by ribonucleoside-diphosphate reductase alpha chain: LFML04_0426.
2. dADP <=> dATP. ATP + dADP <=> ADP + dATP (R01137, EC 2.7.4.6). Catalysed by nucleoside-diphosphate kinase: LFML04_1451.
3. New starting compound: GDP <=> dGDP. dGDP + Thioredoxin disulfide + H2O <=> GDP + Thioredoxin (R02019, EC 1.17.4.1). Catalysed by ribonucleoside-diphosphate reductase alpha chain: LFML04_0426.
4. dGDP <=> dGTP. ATP + dGDP <=> ADP + dGTP (R01857, EC 2.7.4.6). Catalysed by nucleoside-diphosphate kinase: LFML04_1451.
5. New starting compound: CDP <=> dCDP. dCDP + Thioredoxin disulfide + H2O <=> Thioredoxin + CDP (R02024, EC 1.17.4.1). Catalysed by ribonucleoside-diphosphate reductase alpha chain: LFML04_0426.
6. dCDP <=> dCTP. ATP + dCDP <=> ADP + dCTP (R02326, EC 2.7.4.6). Catalysed by nucleoside-diphosphate kinase: LFML04_1451.
7. New starting compound: UDP <=> dUDP. dUDP + Thioredoxin disulfide + H2O <=> Thioredoxin + UDP (R02018, EC 1.17.4.1). Catalysed by ribonucleoside-diphosphate reductase alpha chain: LFML04_0426.
8. dUDP <=> dUTP. ATP + dUDP <=> ADP + dUTP (R02331, EC 2.7.4.6). Catalysed by nucleoside-diphosphate kinase: LFML04_1451.

## Reaction sequence 45 (genes listed for only part of it)
1. alpha-D-Glucose <=> alpha-D-Glucose 6-phosphate. Reaction R01786 (glk), as in step 1 of reaction sequence 28.
2. alpha-D-Glucose 6-phosphate <=> D-Fructose 6-phosphate. Reaction R13199 (pgi, LFML04_1631), as in step 9 of reaction sequence 2.
3. D-Fructose 6-phosphate <=> D-Fructose 1,6-bisphosphate. Reaction R00756 or R05805. No gene is listed for this step.
4. D-Fructose 1,6-bisphosphate <=> Glycerone phosphate + D-Glyceraldehyde 3-phosphate. Reaction R01068 (LFML04_2390, LFML04_1323), as in step 5 of reaction sequence 36.
5. Glycerone phosphate <=> D-Glyceraldehyde 3-phosphate. Reaction R01015 (LFML04_0072), as in step 4 of reaction sequence 36.
6. D-Glyceraldehyde 3-phosphate <=> 3-Phospho-D-glyceroyl phosphate. Reaction R01061 (gap), as in step 3 of reaction sequence 36.
7. 3-Phospho-D-glyceroyl phosphate <=> 3-Phospho-D-glycerate. Reaction R01512 (pgk), as in step 2 of reaction sequence 36.
8. 3-Phospho-D-glycerate <=> 2-Phospho-D-glycerate. 2-Phospho-D-glycerate <=> 3-Phospho-D-glycerate (R01518, EC 5.4.2.11, 5.4.2.12). Catalysed by 2,3-bisphosphoglycerate-dependent phosphoglycerate mutase: LFML04_2200; 2,3-bisphosphoglycerate-independent phosphoglycerate mutase: LFML04_1288.
9. 2-Phospho-D-glycerate <=> Phosphoenolpyruvate. 2-Phospho-D-glycerate <=> Phosphoenolpyruvate + H2O (R00658, EC 4.2.1.11). Catalysed by enolase 1/2/3: eno (LFML04_2061).
10. Phosphoenolpyruvate <=> Pyruvate. Reaction R00200. No gene is listed for this step.

## Reaction sequence 46 (genes listed for only part of it)
1. Acetyl-CoA + Oxaloacetate <=> Citrate. Reaction R00351. No gene is listed for this step.
2. Citrate <=> Isocitrate. Citrate <=> cis-Aconitate + H2O (R01325, EC 4.2.1.3). Catalysed by aconitate hydratase: LFML04_0820. Then: Isocitrate <=> cis-Aconitate + H2O (R01900, EC 4.2.1.3). Catalysed by aconitate hydratase: LFML04_0820. Alternatively: Citrate <=> Isocitrate (R01324, EC 4.2.1.3). Catalysed by aconitate hydratase: LFML04_0820.
3. Isocitrate <=> 2-Oxoglutarate. Isocitrate + NAD+ <=> 2-Oxoglutarate + CO2 + NADH + H+ (R00709, EC 1.1.1.41). Catalysed by isocitrate dehydrogenase (NAD+): LFML04_1212.
4. 2-Oxoglutarate + Enzyme N6-(lipoyl)lysine => [Dihydrolipoyllysine-residue succinyltransferase] S-succinyldihydrolipoyllysine. Reaction R00621 then R03316 or R01700. No gene is listed for this step.
5. [Dihydrolipoyllysine-residue succinyltransferase] S-succinyldihydrolipoyllysine => Succinyl-CoA + Enzyme N6-(dihydrolipoyl)lysine. Reaction R02570. No gene is listed for this step.
6. Enzyme N6-(dihydrolipoyl)lysine <=> Enzyme N6-(lipoyl)lysine. Enzyme N6-(dihydrolipoyl)lysine + NAD+ <=> Enzyme N6-(lipoyl)lysine + NADH + H+ (R07618, EC 1.8.1.4). Catalysed by dihydrolipoyl dehydrogenase: LFML04_0159, LFML04_1324.
7. Succinyl-CoA <=> Succinate. ATP + Succinate + CoA <=> ADP + Orthophosphate + Succinyl-CoA (R00405, EC 6.2.1.5). Catalysed by succinyl-CoA synthetase alpha subunit: sucD1 (LFML04_0819), LFML04_0826; succinyl-CoA synthetase beta subunit: sucC (LFML04_0825).
8. Succinate <=> Fumarate. Reaction R02164. No gene is listed for this step.
9. Fumarate <=> (S)-Malate. (S)-Malate <=> Fumarate + H2O (R01082, EC 4.2.1.2). Catalysed by fumarate hydratase, class II: fumC (LFML04_1484).
10. (S)-Malate <=> Oxaloacetate. Reaction R00342 (mdh2), as in step 2 of reaction sequence 33.

## Reaction sequence 47 (genes listed for only part of it)
1. D-Glyceraldehyde 3-phosphate + Pyruvate <=> 1-Deoxy-D-xylulose 5-phosphate. Pyruvate + D-Glyceraldehyde 3-phosphate <=> 1-Deoxy-D-xylulose 5-phosphate + CO2 (R05636, EC 2.2.1.7). Catalysed by 1-deoxy-D-xylulose-5-phosphate synthase: LFML04_0922.
2. 1-Deoxy-D-xylulose 5-phosphate <=> 2-C-Methyl-D-erythritol 4-phosphate. 2-C-Methyl-D-erythritol 4-phosphate + NADP+ <=> 1-Deoxy-D-xylulose 5-phosphate + NADPH + H+ (R05688, EC 1.1.1.267). Catalysed by 1-deoxy-D-xylulose-5-phosphate reductoisomerase: LFML04_2140.
3. 2-C-Methyl-D-erythritol 4-phosphate <=> 4-(Cytidine 5'-diphospho)-2-C-methyl-D-erythritol. 2-C-Methyl-D-erythritol 4-phosphate + CTP <=> 4-(Cytidine 5'-diphospho)-2-C-methyl-D-erythritol + Diphosphate (R05633, EC 2.7.7.60). Catalysed by 2-C-methyl-D-erythritol 4-phosphate cytidylyltransferase / 2-C-methyl-D-erythritol 2,4-cyclodiphosphate synthase: LFML04_1255.
4. 4-(Cytidine 5'-diphospho)-2-C-methyl-D-erythritol <=> 2-Phospho-4-(cytidine 5'-diphospho)-2-C-methyl-D-erythritol. 4-(Cytidine 5'-diphospho)-2-C-methyl-D-erythritol + ATP <=> 2-Phospho-4-(cytidine 5'-diphospho)-2-C-methyl-D-erythritol + ADP (R05634, EC 2.7.1.148). Catalysed by 4-diphosphocytidyl-2-C-methyl-D-erythritol kinase: LFML04_1620.
5. 2-Phospho-4-(cytidine 5'-diphospho)-2-C-methyl-D-erythritol <=> 2-C-Methyl-D-erythritol 2,4-cyclodiphosphate. 2-Phospho-4-(cytidine 5'-diphospho)-2-C-methyl-D-erythritol <=> 2-C-Methyl-D-erythritol 2,4-cyclodiphosphate + CMP (R05637, EC 4.6.1.12). Catalysed by 2-C-methyl-D-erythritol 4-phosphate cytidylyltransferase / 2-C-methyl-D-erythritol 2,4-cyclodiphosphate synthase: LFML04_1255.
6. 2-C-Methyl-D-erythritol 2,4-cyclodiphosphate <=> 1-Hydroxy-2-methyl-2-butenyl 4-diphosphate. 2-C-Methyl-D-erythritol 2,4-cyclodiphosphate + 2 Reduced ferredoxin <=> 1-Hydroxy-2-methyl-2-butenyl 4-diphosphate + H2O + 2 Oxidized ferredoxin (R08689, EC 1.17.7.1). Catalysed by (E)-4-hydroxy-3-methylbut-2-enyl-diphosphate synthase: ispG (LFML04_2138). Alternatively: 1-Hydroxy-2-methyl-2-butenyl 4-diphosphate + H2O + Oxidized flavodoxin <=> 2-C-Methyl-D-erythritol 2,4-cyclodiphosphate + Reduced flavodoxin (R10859, EC 1.17.7.3). Catalysed by (E)-4-hydroxy-3-methylbut-2-enyl-diphosphate synthase: ispG.
7. 1-Hydroxy-2-methyl-2-butenyl 4-diphosphate <=> Isopentenyl diphosphate. 1-Hydroxy-2-methyl-2-butenyl 4-diphosphate + 2 Reduced ferredoxin + 2 H+ <=> Isopentenyl diphosphate + 2 Oxidized ferredoxin + H2O (R05884, EC 1.17.7.4). Catalysed by 4-hydroxy-3-methylbut-2-en-1-yl diphosphate reductase: lytB (LFML04_0861).
8. Isopentenyl diphosphate <=> Dimethylallyl diphosphate. Reaction R01123. No gene is listed for this step.

## Reaction sequence 48 (genes listed for only part of it)
1. Malonyl-[acyl-carrier protein] <=> Malonyl-[acp] methyl ester. Reaction R09543. No gene is listed for this step.
2. Malonyl-[acp] methyl ester <=> 3-Ketoglutaryl-[acp] methyl ester. Malonyl-[acp] methyl ester + Malonyl-[acyl-carrier protein] <=> 3-Ketoglutaryl-[acp] methyl ester + CO2 + Acyl-carrier protein (R10115, EC 2.3.1.179). Catalysed by 3-oxoacyl-[acyl-carrier-protein] synthase II: LFML04_2129.
3. 3-Ketoglutaryl-[acp] methyl ester <=> 3-Hydroxyglutaryl-[acp] methyl ester. 3-Ketoglutaryl-[acp] methyl ester + NADPH + H+ <=> 3-Hydroxyglutaryl-[acp] methyl ester + NADP+ (R10116, EC 1.1.1.100). Catalysed by 3-oxoacyl-[acyl-carrier protein] reductase: LFML04_2131.
4. 3-Hydroxyglutaryl-[acp] methyl ester <=> Enoylglutaryl-[acp] methyl ester. 3-Hydroxyglutaryl-[acp] methyl ester <=> Enoylglutaryl-[acp] methyl ester + H2O (R10117, EC 4.2.1.59). Catalysed by 3-hydroxyacyl-[acyl-carrier-protein] dehydratase: LFML04_1219.
5. Enoylglutaryl-[acp] methyl ester <=> Glutaryl-[acp] methyl ester. Enoylglutaryl-[acp] methyl ester + NADPH + H+ <=> Glutaryl-[acp] methyl ester + NADP+ (R10118, EC 1.3.1.10). Catalysed by enoyl-[acyl-carrier protein] reductase I: LFML04_1072.
6. Glutaryl-[acp] methyl ester <=> 3-Ketopimeloyl-[acp] methyl ester. Glutaryl-[acp] methyl ester + Malonyl-[acyl-carrier protein] <=> 3-Ketopimeloyl-[acp] methyl ester + CO2 + Acyl-carrier protein (R10119, EC 2.3.1.179). Catalysed by 3-oxoacyl-[acyl-carrier-protein] synthase II: LFML04_2129.
7. 3-Ketopimeloyl-[acp] methyl ester <=> 3-Hydroxypimeloyl-[acp] methyl ester. 3-Ketopimeloyl-[acp] methyl ester + NADPH + H+ <=> 3-Hydroxypimeloyl-[acp] methyl ester + NADP+ (R10120, EC 1.1.1.100). Catalysed by 3-oxoacyl-[acyl-carrier protein] reductase: LFML04_2131.
8. 3-Hydroxypimeloyl-[acp] methyl ester <=> Enoylpimeloyl-[acp] methyl ester. 3-Hydroxypimeloyl-[acp] methyl ester <=> Enoylpimeloyl-[acp] methyl ester + H2O (R10121, EC 4.2.1.59). Catalysed by 3-hydroxyacyl-[acyl-carrier-protein] dehydratase: LFML04_1219.
9. Enoylpimeloyl-[acp] methyl ester <=> Pimeloyl-[acyl-carrier protein] methyl ester. Enoylpimeloyl-[acp] methyl ester + NADPH + H+ <=> Pimeloyl-[acyl-carrier protein] methyl ester + NADP+ (R10122, EC 1.3.1.10). Catalysed by enoyl-[acyl-carrier protein] reductase I: LFML04_1072.
10. Pimeloyl-[acyl-carrier protein] methyl ester <=> Pimeloyl-[acyl-carrier protein]. Reaction R09725. No gene is listed for this step.

## Reaction sequence 49 (genes listed for only part of it)
1. L-Glutamyl-tRNA(Glu) <=> (S)-4-Amino-5-oxopentanoate. Reaction R04109 (hemA), as in step 2 of reaction sequence 5.
2. (S)-4-Amino-5-oxopentanoate <=> 5-Aminolevulinate. Reaction R02272 (LFML04_2427), as in step 3 of reaction sequence 5.
3. 5-Aminolevulinate <=> Porphobilinogen. Reaction R00036 (LFML04_1986), as in step 4 of reaction sequence 5.
4. Porphobilinogen <=> Hydroxymethylbilane. Reaction R00084 (hemC), as in step 5 of reaction sequence 5.
5. Hydroxymethylbilane <=> Uroporphyrinogen III. Reaction R03165 (LFML04_1985), as in step 6 of reaction sequence 5.
6. Uroporphyrinogen III <=> Coproporphyrinogen III. Reaction R03197 (hemE), as in step 7 of reaction sequence 5.
7. Coproporphyrinogen III <=> Coproporphyrin III. Coproporphyrinogen III + 3 Oxygen <=> Coproporphyrin III + 3 Hydrogen peroxide (R04178, EC 1.3.3.15). Catalysed by protoporphyrinogen/coproporphyrinogen III oxidase: hemG.
8. Coproporphyrin III <=> Fe-coproporphyrin III. Fe-coproporphyrin III + 2 H+ <=> Coproporphyrin III + Fe2+ (R11329, EC 4.99.1.9). Catalysed by protoporphyrin/coproporphyrin ferrochelatase: hemH.
9. Fe-coproporphyrin III <=> Heme. Reaction R11522. No gene is listed for this step.

## Reaction sequence 50 (genes listed for only part of it)
1. Uroporphyrinogen III <=> Precorrin 2. Reaction R03194 (LFML04_1985), as in step 1 of reaction sequence 37.
2. Precorrin 2 <=> Precorrin 3A. S-Adenosyl-L-methionine + Precorrin 2 <=> S-Adenosyl-L-homocysteine + Precorrin 3A + H+ (R03948, EC 2.1.1.130). Catalysed by precorrin-2/cobalt-factor-2 C20-methyltransferase: LFML04_1500.
3. Precorrin 3A <=> Precorrin 3B. Reaction R05217. No gene is listed for this step.
4. Precorrin 3B <=> Precorrin 4. S-Adenosyl-L-methionine + Precorrin 3B <=> S-Adenosyl-L-homocysteine + Precorrin 4 (R05180, EC 2.1.1.131). Catalysed by precorrin-3B C17-methyltransferase / cobalt-factor III methyltransferase: LFML04_2505.
5. Precorrin 4 <=> Precorrin 5. S-Adenosyl-L-methionine + Precorrin 4 <=> S-Adenosyl-L-homocysteine + Precorrin 5 (R05181, EC 2.1.1.133). Catalysed by precorrin-4/cobalt-precorrin-4 C11-methyltransferase: LFML04_1498.
6. Precorrin 5 <=> Precorrin 6X. Reaction R05219. No gene is listed for this step.
7. Precorrin 6X <=> Precorrin 6Y. Reaction R05150. No gene is listed for this step.
8. Precorrin 6Y <=> Precorrin 8X. 2 S-Adenosyl-L-methionine + Precorrin 6Y <=> 2 S-Adenosyl-L-homocysteine + Precorrin 8X + CO2 (R05149, EC 2.1.1.132). Catalysed by precorrin-6B C5,15-methyltransferase / cobalt-precorrin-6B C5,C15-methyltransferase: cbiE.
9. Precorrin 8X <=> Hydrogenobyrinate (R05177, EC 5.4.99.61). Catalysed by precorrin-8X/cobalt-precorrin-8 methylmutase: LFML04_1210.
10. Hydrogenobyrinate <=> Hydrogenobyrinate a,c diamide. Hydrogenobyrinate + 2 L-Glutamine + 2 ATP + 2 H2O <=> Hydrogenobyrinate a,c diamide + 2 Orthophosphate + 2 L-Glutamate + 2 ADP (R05224, EC 6.3.5.9). Catalysed by cobyrinic acid a,c-diamide synthase: cbiA.
11. Hydrogenobyrinate a,c diamide <=> Cob(II)yrinate a,c diamide. Reaction R05227. No gene is listed for this step.

## Reaction sequence 51 (genes listed for only part of it)
1. Phosphoenolpyruvate + D-Erythrose 4-phosphate <=> 2-Dehydro-3-deoxy-D-arabino-heptonate 7-phosphate. Phosphoenolpyruvate + D-Erythrose 4-phosphate + H2O <=> 2-Dehydro-3-deoxy-D-arabino-heptonate 7-phosphate + Orthophosphate (R01826, EC 2.5.1.54). Catalysed by 3-deoxy-7-phosphoheptulonate synthase: LFML04_1461.
2. 2-Dehydro-3-deoxy-D-arabino-heptonate 7-phosphate <=> 3-Dehydroquinate. 2-Dehydro-3-deoxy-D-arabino-heptonate 7-phosphate <=> 3-Dehydroquinate + Orthophosphate (R03083, EC 4.2.3.4). Catalysed by 3-dehydroquinate synthase: aroB (LFML04_1144).
3. 3-Dehydroquinate <=> 3-Dehydroshikimate. 3-Dehydroquinate <=> 3-Dehydroshikimate + H2O (R03084, EC 4.2.1.10). Catalysed by 3-dehydroquinate dehydratase II: LFML04_1520.
4. 3-Dehydroshikimate <=> Shikimate. Reaction R02413. No gene is listed for this step.
5. Shikimate <=> Shikimate 3-phosphate. ATP + Shikimate <=> ADP + Shikimate 3-phosphate (R02412, EC 2.7.1.71). Catalysed by shikimate kinase: LFML04_1143.
6. Shikimate 3-phosphate <=> 5-O-(1-Carboxyvinyl)-3-phosphoshikimate. Phosphoenolpyruvate + Shikimate 3-phosphate <=> Orthophosphate + 5-O-(1-Carboxyvinyl)-3-phosphoshikimate (R03460, EC 2.5.1.19). Catalysed by 3-phosphoshikimate 1-carboxyvinyltransferase: aroA (LFML04_1463).
7. 5-O-(1-Carboxyvinyl)-3-phosphoshikimate <=> Chorismate. 5-O-(1-Carboxyvinyl)-3-phosphoshikimate <=> Chorismate + Orthophosphate (R01714, EC 4.2.3.5). Catalysed by chorismate synthase: LFML04_1142.

## Reaction sequence 52
1. L-Glutamine <=> Carbamoyl phosphate. 2 ATP + L-Glutamine + HCO3- + H2O <=> 2 ADP + Orthophosphate + L-Glutamate + Carbamoyl phosphate (R00575, EC 6.3.5.5). Catalysed by carbamoyl-phosphate synthase large subunit: carB (LFML04_1907); carbamoyl-phosphate synthase small subunit: LFML04_1909.
2. Carbamoyl phosphate <=> N-Carbamoyl-L-aspartate. Carbamoyl phosphate + L-Aspartate <=> Orthophosphate + N-Carbamoyl-L-aspartate (R01397, EC 2.1.3.2). Catalysed by aspartate carbamoyltransferase catalytic subunit: pyrB (LFML04_1911).
3. N-Carbamoyl-L-aspartate <=> (S)-Dihydroorotate. (S)-Dihydroorotate + H2O <=> N-Carbamoyl-L-aspartate (R01993, EC 3.5.2.3). Catalysed by dihydroorotase: LFML04_1910.
4. (S)-Dihydroorotate <=> Orotate. (S)-Dihydroorotate + NAD+ <=> Orotate + H+ + NADH (R01869, EC 1.3.1.14). Catalysed by dihydroorotate dehydrogenase (NAD+) catalytic subunit: LFML04_1970.
5. Orotate + 5-Phospho-alpha-D-ribose 1-diphosphate <=> Orotidine 5'-phosphate. Orotidine 5'-phosphate + Diphosphate <=> Orotate + 5-Phospho-alpha-D-ribose 1-diphosphate (R01870, EC 2.4.2.10). Catalysed by orotate phosphoribosyltransferase: umpS (LFML04_0066).
6. Orotidine 5'-phosphate <=> UMP. Orotidine 5'-phosphate <=> UMP + CO2 (R00965, EC 4.1.1.23). Catalysed by orotidine-5'-phosphate decarboxylase: pyrF (LFML04_2508).

## Reaction sequence 53
1. UDP <=> dUDP. Reaction R02018 (LFML04_0426), as in step 7 of reaction sequence 44.
2. dUDP <=> dUTP. Reaction R02331 (LFML04_1451), as in step 8 of reaction sequence 44.
3. dUTP <=> dUMP. dUTP + H2O <=> dUMP + Diphosphate (R02100, EC 3.6.1.23). Catalysed by dUTP diphosphatase: LFML04_0287.
4. dUMP <=> dTMP. 5,10-Methylenetetrahydrofolate + dUMP + NADPH + H+ <=> Tetrahydrofolate + dTMP + NADP+ (R06613, EC 2.1.1.148). Catalysed by thymidylate synthase (FAD): LFML04_2249.
5. dTMP <=> dTDP. ATP + dTMP <=> ADP + dTDP (R02094, EC 2.7.4.9). Catalysed by dTMP kinase: LFML04_2091, LFML04_2332, LFML04_2333.
6. dTDP <=> dTTP. ATP + dTDP <=> ADP + dTTP (R02093, EC 2.7.4.6). Catalysed by nucleoside-diphosphate kinase: LFML04_1451.

## Reaction sequence 54 (genes listed for only part of it)
1. Sulfur-carrier protein <=> Adenylyl-[sulfur-carrier protein]. Reaction R07459. No gene is listed for this step.
2. Adenylyl-[sulfur-carrier protein] <=> Thiocarboxy-[sulfur-carrier protein]. Reaction R07461. No gene is listed for this step.
3. New starting compound: Glycine <=> Iminoglycine. Glycine + Oxygen <=> Iminoglycine + Hydrogen peroxide (R07463, EC 1.4.3.19). Catalysed by glycine oxidase: LFML04_1456.
4. 1-Deoxy-D-xylulose 5-phosphate + Iminoglycine + Thiocarboxy-[sulfur-carrier protein] <=> 2-[(2R,5Z)-2-Carboxy-4-methylthiazol-5(2H)-ylidene]ethyl phosphate. 1-Deoxy-D-xylulose 5-phosphate + Iminoglycine + Thiocarboxy-[sulfur-carrier protein] <=> 2-[(2R,5Z)-2-Carboxy-4-methylthiazol-5(2H)-ylidene]ethyl phosphate + Sulfur-carrier protein + 2 H2O (R10247, EC 2.8.1.10). Catalysed by thiazole synthase: thiG (LFML04_0103).
5. 2-[(2R,5Z)-2-Carboxy-4-methylthiazol-5(2H)-ylidene]ethyl phosphate <=> 2-(2-Carboxy-4-methylthiazol-5-yl)ethyl phosphate. Reaction R09977. No gene is listed for this step.
6. New starting compound: Aminoimidazole ribotide <=> 4-Amino-2-methyl-5-(phosphooxymethyl)pyrimidine. Aminoimidazole ribotide + S-Adenosyl-L-methionine <=> 4-Amino-2-methyl-5-(phosphooxymethyl)pyrimidine + 5'-Deoxyadenosine + L-Methionine + Formate + CO (R03472, EC 4.1.99.17). Catalysed by phosphomethylpyrimidine synthase: LFML04_1037.
7. 4-Amino-2-methyl-5-(phosphooxymethyl)pyrimidine <=> 4-Amino-5-hydroxymethyl-2-methylpyrimidine diphosphate. ATP + 4-Amino-2-methyl-5-(phosphooxymethyl)pyrimidine <=> ADP + 4-Amino-5-hydroxymethyl-2-methylpyrimidine diphosphate (R04509, EC 2.7.4.7). Catalysed by hydroxymethylpyrimidine/phosphomethylpyrimidine kinase: thiD (LFML04_0106).
8. 4-Amino-5-hydroxymethyl-2-methylpyrimidine diphosphate + 2-(2-Carboxy-4-methylthiazol-5-yl)ethyl phosphate <=> Thiamin monophosphate. 4-Amino-5-hydroxymethyl-2-methylpyrimidine diphosphate + 2-(2-Carboxy-4-methylthiazol-5-yl)ethyl phosphate <=> Thiamin monophosphate + Diphosphate + CO2 (R10712, EC 2.5.1.3). Catalysed by thiamine-phosphate pyrophosphorylase: LFML04_0104, thiE (LFML04_1524).
9. Thiamin monophosphate <=> Thiamin diphosphate. ATP + Thiamin monophosphate <=> ADP + Thiamin diphosphate (R00617, EC 2.7.4.16). Catalysed by thiamine-monophosphate kinase: LFML04_0143.

## Reaction sequence 55 (genes listed for only part of it)
1. L-Valine <=> 3-Methyl-2-oxobutanoic acid. Reaction R01214 (ilvE, LFML04_0430), as in step 5 of reaction sequence 3.
2. 3-Methyl-2-oxobutanoic acid <=> 2-Dehydropantoate. 5,10-Methylenetetrahydrofolate + 3-Methyl-2-oxobutanoic acid + H2O <=> Tetrahydrofolate + 2-Dehydropantoate (R01226, EC 2.1.2.11). Catalysed by 3-methyl-2-oxobutanoate hydroxymethyltransferase: panB (LFML04_1471).
3. 2-Dehydropantoate <=> (R)-Pantoate. Reaction R02472. No gene is listed for this step.
4. New starting compound: L-Aspartate <=> beta-Alanine. L-Aspartate <=> beta-Alanine + CO2 (R00489, EC 4.1.1.11, 4.1.1.15). Catalysed by aspartate 1-decarboxylase: LFML04_2066; glutamate decarboxylase: LFML04_0731.
5. (R)-Pantoate + beta-Alanine <=> Pantothenate. ATP + (R)-Pantoate + beta-Alanine <=> AMP + Diphosphate + Pantothenate (R02473, EC 6.3.2.1). Catalysed by pantoate--beta-alanine ligase: LFML04_0292.

## Reaction sequence 56 (genes listed for only part of it)
1. AMP <=> IMP. Reaction R00181. No gene is listed for this step.
2. IMP <=> Inosine. IMP + H2O <=> Inosine + Orthophosphate (R01126, EC 3.1.3.5). Catalysed by 5'/3'-nucleotidase: LFML04_1295.
3. From the substrate of step 1: AMP <=> Adenosine. AMP + H2O <=> Adenosine + Orthophosphate (R00183, EC 3.1.3.5). Catalysed by 5'/3'-nucleotidase: LFML04_1295.
4. Adenosine <=> Inosine. Adenosine + H2O <=> Inosine + Ammonia (R01560, EC 3.5.4.4). Catalysed by purine-nucleoside/S-methyl-5'-thioadenosine phosphorylase / adenosine deaminase: LFML04_0848.
5. Inosine <=> Hypoxanthine. Inosine + Orthophosphate <=> Hypoxanthine + alpha-D-Ribose 1-phosphate (R01863, EC 2.4.2.1). Catalysed by purine-nucleoside/S-methyl-5'-thioadenosine phosphorylase / adenosine deaminase: LFML04_0848.
6. Hypoxanthine <=> Xanthine. Reaction R01768 or R01769. No gene is listed for this step.
7. Xanthine <=> Urate. Reaction R02103 or R02107. No gene is listed for this step.

## Reaction sequence 57
1. Chorismate <=> Prephenate (R01715, EC 5.4.99.5). Catalysed by chorismate mutase / prephenate dehydratase: pheA (LFML04_1460).
2. Prephenate <=> 3-(4-Hydroxyphenyl)pyruvate. Prephenate + NAD+ <=> 3-(4-Hydroxyphenyl)pyruvate + CO2 + NADH + H+ (R01728, EC 1.3.1.12). Catalysed by prephenate dehydrogenase: LFML04_1462.
3. 3-(4-Hydroxyphenyl)pyruvate <=> L-Tyrosine. L-Tyrosine + 2-Oxoglutarate <=> 3-(4-Hydroxyphenyl)pyruvate + L-Glutamate (R00734, EC 2.6.1.1, 2.6.1.9). Catalysed by aspartate aminotransferase: LFML04_1268; histidinol-phosphate aminotransferase: LFML04_2231.

## Reaction sequence 58
1. Dimethylallyl diphosphate + Isopentenyl diphosphate <=> Geranyl diphosphate. Dimethylallyl diphosphate + Isopentenyl diphosphate <=> Diphosphate + Geranyl diphosphate (R01658, EC 2.5.1.1). Catalysed by geranylgeranyl diphosphate synthase, type II: LFML04_0921.
2. Geranyl diphosphate + Isopentenyl diphosphate <=> trans,trans-Farnesyl diphosphate. Geranyl diphosphate + Isopentenyl diphosphate <=> Diphosphate + trans,trans-Farnesyl diphosphate (R02003, EC 2.5.1.10). Catalysed by geranylgeranyl diphosphate synthase, type II: LFML04_0921.
3. trans,trans-Farnesyl diphosphate + Isopentenyl diphosphate <=> Geranylgeranyl diphosphate. trans,trans-Farnesyl diphosphate + Isopentenyl diphosphate <=> Diphosphate + Geranylgeranyl diphosphate (R02061, EC 2.5.1.29). Catalysed by geranylgeranyl diphosphate synthase, type II: LFML04_0921.

## Reaction sequence 59 (genes listed for only part of it)
1. L-Methionine <=> S-Adenosyl-L-methionine. Reaction R00177 (metK), as in step 1 of reaction sequence 40.
2. S-Adenosyl-L-methionine <=> S-Adenosyl-L-homocysteine. S-Adenosyl-L-methionine + DNA cytosine <=> S-Adenosyl-L-homocysteine + 5-Methylcytosine in DNA (R04858, EC 2.1.1.37). Catalysed by DNA (cytosine-5)-methyltransferase 1: LFML04_2182.
3. S-Adenosyl-L-homocysteine <=> L-Homocysteine. S-Adenosyl-L-homocysteine + H2O <=> Adenosine + L-Homocysteine (R00192, EC 3.13.2.1). Catalysed by adenosylhomocysteinase: sahH (LFML04_0885).
4. L-Serine + L-Homocysteine <=> L-Cystathionine. Reaction R01290. No gene is listed for this step.

## Reaction sequence 60 (genes listed for only part of it)
1. IMP <=> N6-(1,2-Dicarboxyethyl)-AMP. GTP + IMP + L-Aspartate <=> GDP + Orthophosphate + N6-(1,2-Dicarboxyethyl)-AMP (R01135, EC 6.3.4.4). Catalysed by adenylosuccinate synthase: LFML04_2260.
2. N6-(1,2-Dicarboxyethyl)-AMP <=> AMP. N6-(1,2-Dicarboxyethyl)-AMP <=> Fumarate + AMP (R01083, EC 4.3.2.2). Catalysed by adenylosuccinate lyase: purB.
3. AMP => ADP. Reaction R00127 or R00333. No gene is listed for this step.

This pathway is Metabolic pathways - Leptospirillum ferriphilum ML-04.
KEGG pathway lfi01100
